# Biosynthesis of cofactors - Halobacterium salinarum NRC-34001
KEGG pathway hanr01240
Organism: Halobacterium salinarum NRC-34001 (Prokaryotes > Archaea > Methanobacteriota > Halobacterium)
Derived from the reference map by orthology, which does not show that the pathway is active here.
Class: Pathway map

## Coenzyme A biosynthesis, archaea, 2-oxoisovalerate => 4-phosphopantoate => CoA (module M00914, complete in this genome)
(1) 3-Methyl-2-oxobutanoic acid => 2-Dehydropantoate. 5,10-Methylenetetrahydrofolate + 3-Methyl-2-oxobutanoic acid + H2O <=> Tetrahydrofolate + 2-Dehydropantoate (R01226, EC 2.1.2.11). Catalysed by 3-methyl-2-oxobutanoate hydroxymethyltransferase: panB (LJ422_06015).
(2) 2-Dehydropantoate => (R)-Pantoate. (R)-Pantoate + NADP+ <=> 2-Dehydropantoate + NADPH + H+ (R02472, EC 1.1.1.169). Catalysed by 2-dehydropantoate 2-reductase: LJ422_03015.
(3) (R)-Pantoate => (R)-4-Phosphopantoate. ATP + (R)-Pantoate <=> ADP + (R)-4-Phosphopantoate (R09378, EC 2.7.1.169). Catalysed by pantoate kinase: LJ422_01140.
(4) (R)-4-Phosphopantoate => D-4'-Phosphopantothenate. ATP + (R)-4-Phosphopantoate + beta-Alanine <=> AMP + Diphosphate + D-4'-Phosphopantothenate (R09379, EC 6.3.2.36). Catalysed by 4-phosphopantoate---beta-alanine ligase: LJ422_01135.
(5) D-4'-Phosphopantothenate => (R)-4'-Phosphopantothenoyl-L-cysteine. CTP + D-4'-Phosphopantothenate + L-Cysteine <=> CMP + Diphosphate + (R)-4'-Phosphopantothenoyl-L-cysteine (R04231, EC 6.3.2.5). Catalysed by phosphopantothenoylcysteine decarboxylase / phosphopantothenate---cysteine ligase: coaBC (LJ422_02385).
(6) (R)-4'-Phosphopantothenoyl-L-cysteine => Pantetheine 4'-phosphate. (R)-4'-Phosphopantothenoyl-L-cysteine <=> Pantetheine 4'-phosphate + CO2 (R03269, EC 4.1.1.36). Catalysed by phosphopantothenoylcysteine decarboxylase / phosphopantothenate---cysteine ligase: coaBC.
(7) Pantetheine 4'-phosphate => Dephospho-CoA. ATP + Pantetheine 4'-phosphate <=> Diphosphate + Dephospho-CoA (R03035, EC 2.7.7.3). Catalysed by pantetheine-phosphate adenylyltransferase: LJ422_05685.
(8) Dephospho-CoA => CoA. GTP + Dephospho-CoA <=> GDP + CoA (R12608, EC 2.7.1.237). Catalysed by GTP-dependent dephospho-CoA kinase: LJ422_08240.

## De novo pyrimidine biosynthesis, glutamine (+ PRPP) => UMP (module M00051, complete in this genome)
(1) L-Glutamine => Carbamoyl phosphate. 2 ATP + L-Glutamine + HCO3- + H2O <=> 2 ADP + Orthophosphate + L-Glutamate + Carbamoyl phosphate (R00575, EC 6.3.5.5). Catalysed by carbamoyl-phosphate synthase large subunit: carB (LJ422_07300); carbamoyl-phosphate synthase small subunit: carA (LJ422_07305).
(2) Carbamoyl phosphate => N-Carbamoyl-L-aspartate. Carbamoyl phosphate + L-Aspartate <=> Orthophosphate + N-Carbamoyl-L-aspartate (R01397, EC 2.1.3.2). Catalysed by aspartate carbamoyltransferase catalytic subunit: pyrB (LJ422_11300); aspartate carbamoyltransferase regulatory subunit: pyrI (LJ422_11305).
(3) N-Carbamoyl-L-aspartate => (S)-Dihydroorotate. (S)-Dihydroorotate + H2O <=> N-Carbamoyl-L-aspartate (R01993, EC 3.5.2.3). Catalysed by dihydroorotase: LJ422_10260.
(4) (S)-Dihydroorotate => Orotate. (S)-Dihydroorotate + Quinone <=> Orotate + Hydroquinone (R01868, EC 1.3.5.2). Catalysed by dihydroorotate dehydrogenase: LJ422_10120.
(5) Orotate + 5-Phospho-alpha-D-ribose 1-diphosphate => Orotidine 5'-phosphate. Orotidine 5'-phosphate + Diphosphate <=> Orotate + 5-Phospho-alpha-D-ribose 1-diphosphate (R01870, EC 2.4.2.10). Catalysed by orotate phosphoribosyltransferase: pyrE (LJ422_08510).
(6) Orotidine 5'-phosphate => UMP. Orotidine 5'-phosphate <=> UMP + CO2 (R00965, EC 4.1.1.23). Catalysed by orotidine-5'-phosphate decarboxylase: pyrF (LJ422_06750).

## F420 biosynthesis, archaea (module M00378, complete in this genome)
(1) 5-Amino-6-(1-D-ribitylamino)uracil => 5-Amino-5-(4-hydroxybenzyl)-6-(D-ribitylimino)-5,6-dihydrouracil. 5-Amino-6-(1-D-ribitylamino)uracil + L-Tyrosine + S-Adenosyl-L-methionine <=> 5-Amino-5-(4-hydroxybenzyl)-6-(D-ribitylimino)-5,6-dihydrouracil + Iminoglycine + L-Methionine + 5'-Deoxyadenosine (R12161, EC 2.5.1.147). Catalysed by 5-amino-6-(D-ribitylamino)uracil---L-tyrosine 4-hydroxyphenyl transferase: cofH (LJ422_07800).
(2) 5-Amino-5-(4-hydroxybenzyl)-6-(D-ribitylimino)-5,6-dihydrouracil => 7,8-Didemethyl-8-hydroxy-5-deazariboflavin. 5-Amino-5-(4-hydroxybenzyl)-6-(D-ribitylimino)-5,6-dihydrouracil + S-Adenosyl-L-methionine <=> 7,8-Didemethyl-8-hydroxy-5-deazariboflavin + Ammonia + L-Methionine + 5'-Deoxyadenosine (R12162, EC 4.3.1.32). Catalysed by 7,8-didemethyl-8-hydroxy-5-deazariboflavin synthase: cofG (LJ422_07795).
(3) New starting compound: (2S)-2-Phospholactate => (2S)-Lactyl-2-diphospho-5'-guanosine. (2S)-2-Phospholactate + GTP <=> (2S)-Lactyl-2-diphospho-5'-guanosine + Diphosphate (R09397, EC 2.7.7.68). Catalysed by 2-phospho-L-lactate/phosphoenolpyruvate guanylyltransferase: cofC (LJ422_07790).
(4) (2S)-Lactyl-2-diphospho-5'-guanosine + 7,8-Didemethyl-8-hydroxy-5-deazariboflavin => Coenzyme F420-0. 7,8-Didemethyl-8-hydroxy-5-deazariboflavin + (2S)-Lactyl-2-diphospho-5'-guanosine <=> Coenzyme F420-0 + GMP (R09398, EC 2.7.8.28). Catalysed by LPPG:FO 2-phospho-L-lactate transferase: cofD (LJ422_05825).
(5) Coenzyme F420-0 => Coenzyme F420-1. Coenzyme F420-0 + GTP + L-Glutamate <=> Coenzyme F420-1 + GDP + Orthophosphate (R09399, EC 6.3.2.31). Catalysed by coenzyme F420-0:L-glutamate ligase / coenzyme F420-1:gamma-L-glutamate ligase: LJ422_10460.
(6) Coenzyme F420-1 => Coenzyme F420. Coenzyme F420-1 + GTP + L-Glutamate <=> Coenzyme F420 + GDP + Orthophosphate (R09400, EC 6.3.2.34). Catalysed by coenzyme F420-0:L-glutamate ligase / coenzyme F420-1:gamma-L-glutamate ligase: LJ422_10460.

## Pyrimidine ribonucleotide biosynthesis, UMP => UDP/UTP,CDP/CTP (module M00052, complete in this genome)
(1) UMP <=> UDP. ATP + UMP <=> ADP + UDP (R00158, EC 2.7.4.22). Catalysed by uridylate kinase: pyrH (LJ422_08105).
(2) UDP <=> UTP. ATP + UDP <=> ADP + UTP (R00156, EC 2.7.4.6). Catalysed by nucleoside-diphosphate kinase: ndk (LJ422_04745).
(3) UTP => CTP. ATP + UTP + Ammonia <=> ADP + Orthophosphate + CTP (R00571, EC 6.3.4.2). Catalysed by CTP synthase: LJ422_07360. Alternatively: ATP + UTP + L-Glutamine + H2O <=> ADP + Orthophosphate + CTP + L-Glutamate (R00573, EC 6.3.4.2). Catalysed by CTP synthase: LJ422_07360.
(4) CTP <=> CDP. ATP + CDP <=> ADP + CTP (R00570, EC 2.7.4.6). Catalysed by nucleoside-diphosphate kinase: ndk.

## Molybdenum cofactor biosynthesis, GTP => molybdenum cofactor (module M00880, complete in this genome)
(1) GTP => (8S)-3',8-Cyclo-7,8-dihydroguanosine 5'-triphosphate. GTP + S-Adenosyl-L-methionine + Reduced acceptor <=> (8S)-3',8-Cyclo-7,8-dihydroguanosine 5'-triphosphate + 5'-Deoxyadenosine + L-Methionine + Acceptor (R09394, EC 4.1.99.22). Catalysed by GTP 3',8-cyclase: moaA (LJ422_00405).
(2) (8S)-3',8-Cyclo-7,8-dihydroguanosine 5'-triphosphate => Precursor Z. (8S)-3',8-Cyclo-7,8-dihydroguanosine 5'-triphosphate + H2O <=> Precursor Z + Diphosphate (R11372, EC 4.6.1.17). Catalysed by cyclic pyranopterin monophosphate synthase: moaC (LJ422_05220).
(3) Precursor Z => Molybdopterin. Precursor Z + 2 Thiocarboxy-[sulfur-carrier protein] <=> Molybdopterin + 2 Sulfur-carrier protein (R09395, EC 2.8.1.12). Catalysed by molybdopterin synthase catalytic subunit: LJ422_00395.
(4) Molybdopterin => Adenylated molybdopterin. ATP + Molybdopterin <=> Diphosphate + Adenylated molybdopterin (R09726, EC 2.7.7.75). Catalysed by molybdopterin adenylyltransferase: LJ422_07335.
(5) Adenylated molybdopterin => Molybdoenzyme molybdenum cofactor. Adenylated molybdopterin + Molybdate <=> Molybdoenzyme molybdenum cofactor + AMP + H2O (R09735, EC 2.10.1.1). Catalysed by molybdopterin molybdotransferase: LJ422_00410, LJ422_00415.

## Thiamine biosynthesis, archaea, AIR (+ NAD+) => TMP/TPP (module M00896, complete in this genome)
(1) Glycine + NAD+ => ADP-5-ethyl-4-methylthiazole-2-carboxylate. NAD+ + Glycine + Hydrogen sulfide <=> Nicotinamide + ADP-5-ethyl-4-methylthiazole-2-carboxylate + 3 H2O (R12026, EC 2.4.2.59). Catalysed by sulfide-dependent adenosine diphosphate thiazole synthase: LJ422_10530.
(2) ADP-5-ethyl-4-methylthiazole-2-carboxylate => 2-(2-Carboxy-4-methylthiazol-5-yl)ethyl phosphate. Reaction R10711. No gene is listed for this step.
(3) New starting compound: Aminoimidazole ribotide => 4-Amino-2-methyl-5-(phosphooxymethyl)pyrimidine. Aminoimidazole ribotide + S-Adenosyl-L-methionine <=> 4-Amino-2-methyl-5-(phosphooxymethyl)pyrimidine + 5'-Deoxyadenosine + L-Methionine + Formate + CO (R03472, EC 4.1.99.17). Catalysed by phosphomethylpyrimidine synthase: thiC (LJ422_02955).
(4) 4-Amino-2-methyl-5-(phosphooxymethyl)pyrimidine => 4-Amino-5-hydroxymethyl-2-methylpyrimidine diphosphate. ATP + 4-Amino-2-methyl-5-(phosphooxymethyl)pyrimidine <=> ADP + 4-Amino-5-hydroxymethyl-2-methylpyrimidine diphosphate (R04509, EC 2.7.4.7). Catalysed by hydroxymethylpyrimidine kinase / phosphomethylpyrimidine kinase / thiamine-phosphate diphosphorylase: thiD (LJ422_10535).
(5) 4-Amino-5-hydroxymethyl-2-methylpyrimidine diphosphate + 2-(2-Carboxy-4-methylthiazol-5-yl)ethyl phosphate => Thiamin monophosphate. 4-Amino-5-hydroxymethyl-2-methylpyrimidine diphosphate + 2-(2-Carboxy-4-methylthiazol-5-yl)ethyl phosphate <=> Thiamin monophosphate + Diphosphate + CO2 (R10712, EC 2.5.1.3). Catalysed by hydroxymethylpyrimidine kinase / phosphomethylpyrimidine kinase / thiamine-phosphate diphosphorylase: thiD.
(6) Thiamin monophosphate => Thiamin diphosphate. ATP + Thiamin monophosphate <=> ADP + Thiamin diphosphate (R00617, EC 2.7.4.16). Catalysed by thiamine-monophosphate kinase: thiL (LJ422_08090).

## Adenine ribonucleotide biosynthesis, IMP => ADP,ATP (module M00049, complete in this genome)
(1) IMP => N6-(1,2-Dicarboxyethyl)-AMP. GTP + IMP + L-Aspartate <=> GDP + Orthophosphate + N6-(1,2-Dicarboxyethyl)-AMP (R01135, EC 6.3.4.4). Catalysed by adenylosuccinate synthase: LJ422_04460.
(2) N6-(1,2-Dicarboxyethyl)-AMP => AMP. N6-(1,2-Dicarboxyethyl)-AMP <=> Fumarate + AMP (R01083, EC 4.3.2.2). Catalysed by adenylosuccinate lyase: purB (LJ422_01750).
(3) AMP => ADP. ATP + AMP <=> 2 ADP (R00127, EC 2.7.4.3). Catalysed by adenylate kinase: LJ422_06965; adenylate kinase: LJ422_04230.
(4) ADP => ATP. ATP + NDP <=> ADP + Nucleoside triphosphate (R00331, EC 2.7.4.6). Catalysed by nucleoside-diphosphate kinase: ndk.

## Heme biosynthesis, archaea, siroheme => heme (module M00847, complete in this genome)
(1) Siroheme => 12,18-Didecarboxysiroheme. Siroheme <=> 12,18-Didecarboxysiroheme + 2 CO2 (R12000, EC 4.1.1.111). Catalysed by siroheme decarboxylase: LJ422_07160, LJ422_07695.
(2) 12,18-Didecarboxysiroheme <=> Fe-coproporphyrin III (R12001). Catalysed by Fe-coproporphyrin III synthase: LJ422_04845.
(3) Fe-coproporphyrin III => Heme. Fe-coproporphyrin III + 2 S-Adenosyl-L-methionine <=> Heme + 2 CO2 + 2 5'-Deoxyadenosine + 2 L-Methionine (R12002, EC 1.3.98.6). Catalysed by AdoMet-dependent heme synthase: LJ422_04855. Alternatively: Fe-coproporphyrin III + 2 Hydrogen peroxide <=> Heme + 2 CO2 + 4 H2O (R11522, EC 1.3.98.5). Catalysed by hydrogen peroxide-dependent heme synthase: LJ422_08125.

## Cobalamin biosynthesis, anaerobic, uroporphyrinogen III => sirohydrochlorin => cobyrinate a,c-diamide (module M00924, partly present)
(1) Uroporphyrinogen III => Precorrin 2. 2 S-Adenosyl-L-methionine + Uroporphyrinogen III <=> 2 S-Adenosyl-L-homocysteine + Precorrin 2 (R03194, EC 2.1.1.107). Catalysed by uroporphyrin-III C-methyltransferase: cobA (LJ422_09435).
(2) Precorrin 2 => Sirohydrochlorin. Precorrin 2 + NAD+ <=> Sirohydrochlorin + NADH + H+ (R03947, EC 1.3.1.76). Catalysed by precorrin-2 dehydrogenase: LJ422_07155.
(3) Sirohydrochlorin => Cobalt-sirohydrochlorin. Sirohydrochlorin + Cobalt ion <=> Cobalt-sirohydrochlorin + 2 H+ (R05807, EC 4.99.1.3). Catalysed by sirohydrochlorin cobaltochelatase: LJ422_04480, LJ422_06345.
(4) Cobalt-sirohydrochlorin => Cobalt-factor III. Cobalt-sirohydrochlorin + S-Adenosyl-L-methionine <=> Cobalt-factor III + S-Adenosyl-L-homocysteine (R05808, EC 2.1.1.151). Catalysed by precorrin-2/cobalt-factor-2 C20-methyltransferase: LJ422_06310.
(5) Cobalt-factor III => Cobalt-precorrin 4. S-Adenosyl-L-methionine + Cobalt-factor III + Reduced acceptor <=> S-Adenosyl-L-homocysteine + Cobalt-precorrin 4 + Acceptor (R11580, EC 2.1.1.272). Catalysed by precorrin-3B C17-methyltransferase / cobalt-factor III methyltransferase: LJ422_06325, cobJ (LJ422_06330).
(6) Cobalt-precorrin 4 => Cobalt-precorrin 5A. Cobalt-precorrin 4 + S-Adenosyl-L-methionine <=> Cobalt-precorrin 5A + S-Adenosyl-L-homocysteine (R05810, EC 2.1.1.271). Catalysed by precorrin-4/cobalt-precorrin-4 C11-methyltransferase: LJ422_06315.
(7) Cobalt-precorrin 5A => Cobalt-precorrin 5B. Cobalt-precorrin 5A + H2O <=> Cobalt-precorrin 5B + Acetaldehyde (R07772, EC 3.7.1.12). Catalysed by cobalt-precorrin 5A hydrolase: cbiG (LJ422_06320).
(8) Cobalt-precorrin 5B => Cobalt-precorrin 6. Reaction R07773. No gene is listed for this step.
(9) Cobalt-precorrin 6 => Cobalt-dihydro-precorrin 6. Reaction R05812. No gene is listed for this step.
(10) Cobalt-dihydro-precorrin 6 => Cobalt-precorrin 7. Cobalt-dihydro-precorrin 6 + S-Adenosyl-L-methionine <=> Cobalt-precorrin 7 + S-Adenosyl-L-homocysteine + CO2 (R07774, EC 2.1.1.196). Catalysed by cobalt-precorrin-6B (C15)-methyltransferase: cbiT (LJ422_06305).
(11) Cobalt-precorrin 7 => Cobalt-precorrin 8. Cobalt-precorrin 7 + S-Adenosyl-L-methionine <=> Cobalt-precorrin 8 + S-Adenosyl-L-homocysteine (R07775, EC 2.1.1.289). Catalysed by cobalt-precorrin-7 (C5)-methyltransferase: LJ422_06375.
(12) Cobalt-precorrin 8 <=> Cobyrinate (R05814, EC 5.4.99.60). Catalysed by precorrin-8X/cobalt-precorrin-8 methylmutase: LJ422_06370.
(13) Cobyrinate => Cob(II)yrinate a,c diamide. Cobyrinate + 2 L-Glutamine + 2 ATP + 2 H2O <=> Cob(II)yrinate a,c diamide + 2 L-Glutamate + 2 ADP + 2 Orthophosphate (R05815, EC 6.3.5.11). Catalysed by cobyrinic acid a,c-diamide synthase: LJ422_06390.

## Siroheme biosynthesis, glutamyl-tRNA => siroheme (module M00846, partly present)
(1) L-Glutamyl-tRNA(Glu) => (S)-4-Amino-5-oxopentanoate. L-Glutamyl-tRNA(Glu) + NADPH + H+ <=> (S)-4-Amino-5-oxopentanoate + tRNA(Glu) + NADP+ (R04109, EC 1.2.1.70). Catalysed by glutamyl-tRNA reductase: hemA (LJ422_07150).
(2) (S)-4-Amino-5-oxopentanoate => 5-Aminolevulinate. 5-Aminolevulinate <=> (S)-4-Amino-5-oxopentanoate (R02272, EC 5.4.3.8). Catalysed by glutamate-1-semialdehyde 2,1-aminomutase: LJ422_09415.
(3) 5-Aminolevulinate => Porphobilinogen. 2 5-Aminolevulinate <=> Porphobilinogen + 2 H2O (R00036, EC 4.2.1.24). Catalysed by porphobilinogen synthase: hemB (LJ422_09400).
(4) Porphobilinogen => Hydroxymethylbilane. 4 Porphobilinogen + H2O <=> Hydroxymethylbilane + 4 Ammonia (R00084, EC 2.5.1.61). Catalysed by hydroxymethylbilane synthase: hemC (LJ422_09430).
(5) Hydroxymethylbilane => Uroporphyrinogen III. Hydroxymethylbilane <=> Uroporphyrinogen III + H2O (R03165, EC 4.2.1.75). Catalysed by uroporphyrinogen-III synthase: LJ422_09440.
(6) Uroporphyrinogen III => Precorrin 2. Reaction R03194 (cobA), as in step 1 of module M00924.
(7) Precorrin 2 => Sirohydrochlorin. Reaction R03947 (LJ422_07155), as in step 2 of module M00924.
(8) Sirohydrochlorin => Siroheme. Reaction R02864. No gene is listed for this step.

## Cobalamin biosynthesis, aerobic, uroporphyrinogen III => precorrin 2 => cobyrinate a,c-diamide (module M00925, partly present)
(1) Uroporphyrinogen III => Precorrin 2. Reaction R03194 (cobA), as in step 1 of module M00924.
(2) Precorrin 2 => Precorrin 3A. S-Adenosyl-L-methionine + Precorrin 2 <=> S-Adenosyl-L-homocysteine + Precorrin 3A + H+ (R03948, EC 2.1.1.130). Catalysed by precorrin-2/cobalt-factor-2 C20-methyltransferase: LJ422_06310.
(3) Precorrin 3A => Precorrin 3B. Reaction R05217. No gene is listed for this step.
(4) Precorrin 3B => Precorrin 4. S-Adenosyl-L-methionine + Precorrin 3B <=> S-Adenosyl-L-homocysteine + Precorrin 4 (R05180, EC 2.1.1.131). Catalysed by precorrin-3B C17-methyltransferase / cobalt-factor III methyltransferase: LJ422_06325, cobJ.
(5) Precorrin 4 => Precorrin 5. S-Adenosyl-L-methionine + Precorrin 4 <=> S-Adenosyl-L-homocysteine + Precorrin 5 (R05181, EC 2.1.1.133). Catalysed by precorrin-4/cobalt-precorrin-4 C11-methyltransferase: LJ422_06315.
(6) Precorrin 5 => Precorrin 6X. Reaction R05219. No gene is listed for this step.
(7) Precorrin 6X => Precorrin 6Y. Reaction R05150. No gene is listed for this step.
(8) Precorrin 6Y => Precorrin 8X. Reaction R05149. No gene is listed for this step.
(9) Precorrin 8X <=> Hydrogenobyrinate (R05177, EC 5.4.99.61). Catalysed by precorrin-8X/cobalt-precorrin-8 methylmutase: LJ422_06370.
(10) Hydrogenobyrinate => Hydrogenobyrinate a,c diamide. Hydrogenobyrinate + 2 L-Glutamine + 2 ATP + 2 H2O <=> Hydrogenobyrinate a,c diamide + 2 Orthophosphate + 2 L-Glutamate + 2 ADP (R05224, EC 6.3.5.9). Catalysed by cobyrinic acid a,c-diamide synthase: LJ422_06390.
(11) Hydrogenobyrinate a,c diamide => Cob(II)yrinate a,c diamide. Hydrogenobyrinate a,c diamide + Cobalt ion + ATP + H2O <=> Cob(II)yrinate a,c diamide + Orthophosphate + ADP + H+ (R05227, EC 6.6.1.2). Catalysed by cobaltochelatase CobN: cobN (LJ422_06365).

## Menaquinone biosynthesis, chorismate (+ polyprenyl-PP) => menaquinol (module M00116, partly present)
(1) Chorismate <=> Isochorismate (R01717, EC 5.4.4.2). Catalysed by menaquinone-specific isochorismate synthase: LJ422_04430.
(2) Isochorismate => 2-Succinyl-5-enolpyruvyl-6-hydroxy-3-cyclohexene-1-carboxylate. Isochorismate + 2-Oxoglutarate <=> 2-Succinyl-5-enolpyruvyl-6-hydroxy-3-cyclohexene-1-carboxylate + CO2 (R08165, EC 2.2.1.9). Catalysed by 2-succinyl-5-enolpyruvyl-6-hydroxy-3-cyclohexene-1-carboxylate synthase: menD (LJ422_04425).
(3) 2-Succinyl-5-enolpyruvyl-6-hydroxy-3-cyclohexene-1-carboxylate => (1R,6R)-6-Hydroxy-2-succinylcyclohexa-2,4-diene-1-carboxylate. Reaction R08166. No gene is listed for this step.
(4) (1R,6R)-6-Hydroxy-2-succinylcyclohexa-2,4-diene-1-carboxylate => 2-Succinylbenzoate. Reaction R04031. No gene is listed for this step.
(5) 2-Succinylbenzoate => 2-Succinylbenzoyl-CoA. ATP + 2-Succinylbenzoate + CoA <=> AMP + Diphosphate + 2-Succinylbenzoyl-CoA (R04030, EC 6.2.1.26). Catalysed by o-succinylbenzoate---CoA ligase: LJ422_04400.
(6) 2-Succinylbenzoyl-CoA => 1,4-Dihydroxy-2-naphthoyl-CoA. 2-Succinylbenzoyl-CoA <=> 1,4-Dihydroxy-2-naphthoyl-CoA + H2O (R07263, EC 4.1.3.36). Catalysed by naphthoate synthase: LJ422_04420.
(7) 1,4-Dihydroxy-2-naphthoyl-CoA => 1,4-Dihydroxy-2-naphthoate. Reaction R07262. No gene is listed for this step.
(8) 1,4-Dihydroxy-2-naphthoate + all-trans-Polyprenyl diphosphate => Demethylmenaquinol. all-trans-Polyprenyl diphosphate + 1,4-Dihydroxy-2-naphthoate <=> Demethylmenaquinol + Diphosphate + CO2 (R10757, EC 2.5.1.74). Catalysed by 1,4-dihydroxy-2-naphthoate polyprenyltransferase: LJ422_04410.
(9) Demethylmenaquinol => Menaquinol. Reaction R09736. No gene is listed for this step.

## Cobalamin biosynthesis, cobyrinate a,c-diamide => cobalamin (module M00122, partly present)
(1) Cob(II)yrinate a,c diamide => Adenosyl cobyrinate a,c diamide. 2 ATP + 2 Cob(II)yrinate a,c diamide + [Reduced NADPH---hemoprotein reductase] <=> 2 Triphosphate + 2 Adenosyl cobyrinate a,c diamide + [Oxidized NADPH---hemoprotein reductase] (R12184, EC 2.5.1.17). Catalysed by cob(I)alamin adenosyltransferase: LJ422_06285; cob(I)alamin adenosyltransferase: LJ422_06395.
(2) Adenosyl cobyrinate a,c diamide => Adenosyl cobyrinate hexaamide. Adenosyl cobyrinate a,c diamide + 4 L-Glutamine + 4 ATP + 4 H2O <=> Adenosyl cobyrinate hexaamide + 4 L-Glutamate + 4 Orthophosphate + 4 ADP (R05225, EC 6.3.5.10). Catalysed by adenosylcobyric acid synthase: LJ422_06400.
(3) Adenosyl cobyrinate hexaamide => Adenosyl cobinamide. ATP + Adenosyl cobyrinate hexaamide + (R)-1-Aminopropan-2-ol <=> ADP + Orthophosphate + Adenosyl cobinamide (R07302, EC 6.3.1.10). Catalysed by adenosylcobinamide-phosphate synthase: LJ422_06410.
(4) Adenosyl cobinamide => Adenosyl cobinamide phosphate. Reaction R05221 or R06558. No gene is listed for this step.
- Alternative to steps 3-4: Adenosyl cobyrinate hexaamide => Adenosyl cobinamide phosphate. Adenosyl cobyrinate hexaamide + D-1-Aminopropan-2-ol O-phosphate + ATP <=> Adenosyl cobinamide phosphate + ADP + Orthophosphate (R06529, EC 6.3.1.10). Catalysed by adenosylcobinamide-phosphate synthase: LJ422_06410.
(5) Adenosyl cobinamide phosphate => Adenosine-GDP-cobinamide. Reaction R05222. No gene is listed for this step.
(6) New starting compound: Dimethylbenzimidazole => N1-(5-Phospho-alpha-D-ribosyl)-5,6-dimethylbenzimidazole. Reaction R04148. No gene is listed for this step.
(7) N1-(5-Phospho-alpha-D-ribosyl)-5,6-dimethylbenzimidazole => alpha-Ribazole. Reaction R04594. No gene is listed for this step.
(8) Adenosine-GDP-cobinamide + alpha-Ribazole => Cobamide coenzyme. Cobamide coenzyme + GMP <=> Adenosine-GDP-cobinamide + alpha-Ribazole (R05223, EC 2.7.8.26). Catalysed by adenosylcobinamide-GDP ribazoletransferase: cobS (LJ422_06415).

## Riboflavin biosynthesis, fungi, GTP => riboflavin/FMN/FAD (module M00911, partly present)
(1) GTP => 2,5-Diamino-6-(5-phospho-D-ribosylamino)pyrimidin-4(3H)-one. Reaction R00425. No gene is listed for this step.
(2) 2,5-Diamino-6-(5-phospho-D-ribosylamino)pyrimidin-4(3H)-one => 2,5-Diamino-6-(5-phospho-D-ribitylamino)pyrimidin-4(3H)-one. 2,5-Diamino-6-(5-phospho-D-ribosylamino)pyrimidin-4(3H)-one + NADH + H+ <=> 2,5-Diamino-6-(5-phospho-D-ribitylamino)pyrimidin-4(3H)-one + NAD+ (R09375, EC 1.1.1.302). Catalysed by 2,5-diamino-6-(ribosylamino)-4(3H)-pyrimidinone 5'-phosphate reductase: LJ422_05145. Alternatively: 2,5-Diamino-6-(5-phospho-D-ribosylamino)pyrimidin-4(3H)-one + NADPH + H+ <=> 2,5-Diamino-6-(5-phospho-D-ribitylamino)pyrimidin-4(3H)-one + NADP+ (R09376, EC 1.1.1.302). Catalysed by 2,5-diamino-6-(ribosylamino)-4(3H)-pyrimidinone 5'-phosphate reductase: LJ422_05145.
(3) 2,5-Diamino-6-(5-phospho-D-ribitylamino)pyrimidin-4(3H)-one => 5-Amino-6-(5'-phospho-D-ribitylamino)uracil. Reaction R09377. No gene is listed for this step.
(4) 5-Amino-6-(5'-phospho-D-ribitylamino)uracil => 5-Amino-6-(1-D-ribitylamino)uracil. Reaction R07280. No gene is listed for this step.
(5) New starting compound: D-Ribulose 5-phosphate => L-3,4-Dihydroxybutan-2-one 4-phosphate. D-Ribulose 5-phosphate <=> L-3,4-Dihydroxybutan-2-one 4-phosphate + Formate (R07281, EC 4.1.99.12). Catalysed by 3,4-dihydroxy 2-butanone 4-phosphate synthase: ribB (LJ422_08545).
(6) 5-Amino-6-(1-D-ribitylamino)uracil + L-3,4-Dihydroxybutan-2-one 4-phosphate => 6,7-Dimethyl-8-(D-ribityl)lumazine. 5-Amino-6-(1-D-ribitylamino)uracil + L-3,4-Dihydroxybutan-2-one 4-phosphate <=> 6,7-Dimethyl-8-(D-ribityl)lumazine + 2 H2O + Orthophosphate (R04457, EC 2.5.1.78). Catalysed by 6,7-dimethyl-8-ribityllumazine synthase: ribH (LJ422_02640).
(7) 6,7-Dimethyl-8-(D-ribityl)lumazine => Riboflavin. 2 6,7-Dimethyl-8-(D-ribityl)lumazine <=> Riboflavin + 5-Amino-6-(1-D-ribitylamino)uracil (R00066, EC 2.5.1.9). Catalysed by riboflavin synthase: LJ422_10615.
(8) Riboflavin => FMN. Reaction R00549. No gene is listed for this step.
(9) FMN => FAD. Reaction R00161. No gene is listed for this step.

## NAD biosynthesis, aspartate => quinolinate => NAD (module M00115, partly present)
(1) L-Aspartate => Iminoaspartate. L-Aspartate + Oxygen <=> Iminoaspartate + Hydrogen peroxide (R00481, EC 1.4.3.16). Catalysed by L-aspartate oxidase: LJ422_07570.
(2) Iminoaspartate => Quinolinate. Quinolinate + 2 H2O + Orthophosphate <=> Iminoaspartate + Glycerone phosphate (R04292, EC 2.5.1.72). Catalysed by quinolinate synthase: nadA (LJ422_07565).
(3) Quinolinate => Nicotinate D-ribonucleotide. Nicotinate D-ribonucleotide + Diphosphate + CO2 <=> Quinolinate + 5-Phospho-alpha-D-ribose 1-diphosphate (R03348, EC 2.4.2.19). Catalysed by nicotinate-nucleotide pyrophosphorylase (carboxylating): nadC (LJ422_07575).
(4) Nicotinate D-ribonucleotide => Deamino-NAD+. Reaction R03005. No gene is listed for this step.
(5) Deamino-NAD+ => NAD+. ATP + Deamino-NAD+ + Ammonia <=> AMP + Diphosphate + NAD+ (R00189, EC 6.3.1.5). Catalysed by NAD+ synthase: LJ422_08170.

## Pantothenate biosynthesis, valine/L-aspartate => pantothenate (module M00119, partly present)
(1) L-Valine <=> 3-Methyl-2-oxobutanoic acid. L-Valine + 2-Oxoglutarate <=> 3-Methyl-2-oxobutanoic acid + L-Glutamate (R01214, EC 2.6.1.42). Catalysed by branched-chain amino acid aminotransferase: LJ422_01640, LJ422_08530.
(2) 3-Methyl-2-oxobutanoic acid => 2-Dehydropantoate. Reaction R01226 (panB), as in step 1 of module M00914.
(3) 2-Dehydropantoate => (R)-Pantoate. Reaction R02472 (LJ422_03015), as in step 2 of module M00914.
(4) New starting compound: L-Aspartate => beta-Alanine. L-Aspartate <=> beta-Alanine + CO2 (R00489, EC 4.1.1.11). Catalysed by tyrosine decarboxylase / aspartate 1-decarboxylase: mfnA (LJ422_01425).
(5) (R)-Pantoate + beta-Alanine => Pantothenate. Reaction R02473. No gene is listed for this step.

## C1-unit interconversion, prokaryotes (module M00140, partly present)
(1) Tetrahydrofolate => 5,10-Methylenetetrahydrofolate. 5,10-Methylenetetrahydrofolate + Glycine + H2O <=> Tetrahydrofolate + L-Serine (R00945, EC 2.1.2.1). Catalysed by glycine hydroxymethyltransferase: LJ422_05770.
(2) 5,10-Methylenetetrahydrofolate <=> 5,10-Methenyltetrahydrofolate. 5,10-Methylenetetrahydrofolate + NADP+ <=> 5,10-Methenyltetrahydrofolate + NADPH (R01220, EC 1.5.1.5). Catalysed by methylenetetrahydrofolate dehydrogenase (NADP+) / methenyltetrahydrofolate cyclohydrolase: LJ422_05775.
(3) 5,10-Methenyltetrahydrofolate <=> 10-Formyltetrahydrofolate. 5,10-Methenyltetrahydrofolate + H2O <=> 10-Formyltetrahydrofolate + H+ (R01655, EC 3.5.4.9). Catalysed by methylenetetrahydrofolate dehydrogenase (NADP+) / methenyltetrahydrofolate cyclohydrolase: LJ422_05775.
(4) 10-Formyltetrahydrofolate => Tetrahydrofolate. Reaction R00943. No gene is listed for this step.

## Lipoic acid biosynthesis, plants and bacteria, octanoyl-ACP => dihydrolipoyl-E2/H (module M00881, partly present)
(1) Octanoyl-[acp] => [Lipoyl-carrier protein E2]-N6-octanoyl-L-lysine. Reaction R12427. No gene is listed for this step.
(2) [Lipoyl-carrier protein E2]-N6-octanoyl-L-lysine => Enzyme N6-(dihydrolipoyl)lysine. [Lipoyl-carrier protein E2]-N6-octanoyl-L-lysine + [Fe-S] cluster scaffold protein carrying a [4Fe-4S]2+ cluster + 2 S-Adenosyl-L-methionine + 2 Reduced [2Fe-2S] ferredoxin + 8 H+ <=> Enzyme N6-(dihydrolipoyl)lysine + [Fe-S] cluster scaffold protein + 2 Hydrogen sulfide + 4 Fe2+ + 2 L-Methionine + 2 5'-Deoxyadenosine + 2 Oxidized [2Fe-2S] ferredoxin (R12423, EC 2.8.1.8). Catalysed by lipoyl synthase: lipA (LJ422_08940).
(3) From the substrate of step 1: Octanoyl-[acp] => [Glycine cleavage system H]-N6-octanoyl-L-lysine. Reaction R12428. No gene is listed for this step.
(4) [Glycine cleavage system H]-N6-octanoyl-L-lysine => Dihydrolipoylprotein. [Glycine cleavage system H]-N6-octanoyl-L-lysine + [Fe-S] cluster scaffold protein carrying a [4Fe-4S]2+ cluster + 2 S-Adenosyl-L-methionine + 2 Reduced [2Fe-2S] ferredoxin + 8 H+ <=> Dihydrolipoylprotein + [Fe-S] cluster scaffold protein + 2 Hydrogen sulfide + 4 Fe2+ + 2 L-Methionine + 2 5'-Deoxyadenosine + 2 Oxidized [2Fe-2S] ferredoxin (R12424, EC 2.8.1.8). Catalysed by lipoyl synthase: lipA.

## Further reactions
- L-Glutamate => L-Glutamyl-tRNA(Glu). tRNA(Glu) + L-Glutamate + ATP <=> L-Glutamyl-tRNA(Glu) + Diphosphate + AMP (R05578, EC 6.1.1.17). Catalysed by glutamyl-tRNA synthetase: LJ422_04715.
- 3-Ketoglutaryl-[acp] methyl ester => 3-Hydroxyglutaryl-[acp] methyl ester. 3-Ketoglutaryl-[acp] methyl ester + NADPH + H+ <=> 3-Hydroxyglutaryl-[acp] methyl ester + NADP+ (R10116, EC 1.1.1.100). Catalysed by 3-oxoacyl-[acyl-carrier protein] reductase: LJ422_08695.
- 3-Ketopimeloyl-[acp] methyl ester => 3-Hydroxypimeloyl-[acp] methyl ester. 3-Ketopimeloyl-[acp] methyl ester + NADPH + H+ <=> 3-Hydroxypimeloyl-[acp] methyl ester + NADP+ (R10120, EC 1.1.1.100). Catalysed by 3-oxoacyl-[acyl-carrier protein] reductase: LJ422_08695.
- Adenylyl-[sulfur-carrier protein] => Thiocarboxy-[sulfur-carrier protein]. [Enzyme]-S-sulfanylcysteine + Adenylyl-[sulfur-carrier protein] + Reduced acceptor <=> AMP + Thiocarboxy-[sulfur-carrier protein] + [Enzyme]-cysteine + Acceptor (R07461, EC 2.8.1.4). Catalysed by tRNA uracil 4-sulfurtransferase: LJ422_05305.
- 3-Hydroxy-L-kynurenine => 3-Hydroxyanthranilate. 3-Hydroxy-L-kynurenine + H2O <=> 3-Hydroxyanthranilate + L-Alanine (R02668, EC 3.7.1.3). Catalysed by kynureninase: LJ422_03725.
- 6-(Hydroxymethyl)-7,8-dihydropterin => Dihydropteroate. 6-(Hydroxymethyl)-7,8-dihydropterin + 4-Aminobenzoate <=> Dihydropteroate + H2O (R03066, EC 2.5.1.15). Catalysed by dihydropteroate synthase: LJ422_05490.
- 6-Hydroxymethyl-7,8-dihydropterin diphosphate => Dihydropteroate. 6-Hydroxymethyl-7,8-dihydropterin diphosphate + 4-Aminobenzoate <=> Diphosphate + Dihydropteroate (R03067, EC 2.5.1.15). Catalysed by dihydropteroate synthase: LJ422_05490.
- UDP-glucose => UDP-glucuronate. UDP-glucose + H2O + 2 NAD+ <=> UDP-glucuronate + 2 NADH + 2 H+ (R00286, EC 1.1.1.22). Catalysed by UDPglucose 6-dehydrogenase: LJ422_00220, LJ422_04290.
- Thiamin monophosphate => Thiamine. Thiamin monophosphate + H2O <=> Thiamine + Orthophosphate (R02135, EC 3.1.3.1). Catalysed by alkaline phosphatase: LJ422_11270.
- L-Tyrosine => Tyramine. L-Tyrosine <=> Tyramine + CO2 (R00736, EC 4.1.1.25). Catalysed by tyrosine decarboxylase / aspartate 1-decarboxylase: mfnA.
- 3-Aminopropanal => beta-Alanine. 3-Aminopropanal + NAD+ + H2O <=> beta-Alanine + NADH + H+ (R00904, EC 1.2.1.3). Catalysed by aldehyde dehydrogenase (NAD+): LJ422_03185, LJ422_10175.
- Dihydrolipoylprotein => Enzyme N6-(dihydrolipoyl)lysine. Dihydrolipoylprotein + Lipoyl-carrier protein E2 <=> Glycine cleavage system H + Enzyme N6-(dihydrolipoyl)lysine (R12432, EC 2.3.1.204). Catalysed by lipoyl-[GcvH]:protein N-lipoyltransferase: LJ422_10265.
- D-Ribose 5-phosphate + D-Glyceraldehyde 3-phosphate + L-Glutamine => Pyridoxal phosphate. D-Ribose 5-phosphate + D-Glyceraldehyde 3-phosphate + L-Glutamine <=> Pyridoxal phosphate + L-Glutamate + 3 H2O + Orthophosphate (R10089, EC 4.3.3.6). Catalysed by pyridoxal 5'-phosphate synthase pdxS subunit: pdxS (LJ422_07225); pyridoxal 5'-phosphate synthase pdxT subunit: pdxT (LJ422_10505).
- 7,8-Dihydroneopterin 3'-triphosphate => 7,8-Dihydroneopterin. 7,8-Dihydroneopterin 3'-triphosphate + 3 H2O <=> 7,8-Dihydroneopterin + 3 Orthophosphate (R04620, EC 3.1.3.1). Catalysed by alkaline phosphatase: LJ422_11270.
- Heme => Heme O. Heme + H2O + trans,trans-Farnesyl diphosphate <=> Heme O + Diphosphate (R07411, EC 2.5.1.141). Catalysed by heme o synthase: cyoE (LJ422_02775).
- Heme O => Heme A. Heme O + H2O + 2 Acceptor <=> Heme A + 2 Reduced acceptor (R07412, EC 1.17.99.9). Catalysed by heme a synthase: LJ422_06560.
- 7,8-Dihydroneopterin 3'-triphosphate => 6-Pyruvoyltetrahydropterin. 7,8-Dihydroneopterin 3'-triphosphate <=> 6-Pyruvoyltetrahydropterin + Triphosphate (R04286, EC 4.2.3.12). Catalysed by 6-pyruvoyltetrahydropterin/6-carboxytetrahydropterin synthase: LJ422_04200, LJ422_11290.
- 4-Methyl-5-(2-phosphooxyethyl)thiazole + 4-Amino-5-hydroxymethyl-2-methylpyrimidine diphosphate => Thiamin monophosphate. 4-Amino-5-hydroxymethyl-2-methylpyrimidine diphosphate + 4-Methyl-5-(2-phosphooxyethyl)thiazole <=> Diphosphate + Thiamin monophosphate (R03223, EC 2.5.1.3). Catalysed by hydroxymethylpyrimidine kinase / phosphomethylpyrimidine kinase / thiamine-phosphate diphosphorylase: thiD.
- NAD+ => NADP+. ATP + NAD+ <=> ADP + NADP+ (R00104, EC 2.7.1.23). Catalysed by NAD+ kinase: LJ422_02410, LJ422_07645.
- 4-Amino-5-hydroxymethyl-2-methylpyrimidine => 4-Amino-2-methyl-5-(phosphooxymethyl)pyrimidine. ATP + 4-Amino-5-hydroxymethyl-2-methylpyrimidine <=> ADP + 4-Amino-2-methyl-5-(phosphooxymethyl)pyrimidine (R03471, EC 2.7.1.49). Catalysed by hydroxymethylpyrimidine kinase / phosphomethylpyrimidine kinase / thiamine-phosphate diphosphorylase: thiD.
- Enzyme N6-(dihydrolipoyl)lysine <=> Enzyme N6-(lipoyl)lysine. Enzyme N6-(dihydrolipoyl)lysine + NAD+ <=> Enzyme N6-(lipoyl)lysine + NADH + H+ (R07618, EC 1.8.1.4). Catalysed by dihydrolipoyl dehydrogenase: lpdA (LJ422_08960).
- L-Methionine => S-Adenosyl-L-methionine. Orthophosphate + Diphosphate + S-Adenosyl-L-methionine <=> ATP + L-Methionine + H2O (R00177, EC 2.5.1.6). Catalysed by S-adenosylmethionine synthetase: LJ422_05300.
- Nicotinate => Nicotinate D-ribonucleotide. Nicotinate D-ribonucleotide + Diphosphate + ADP + Orthophosphate <=> Nicotinate + 5-Phospho-alpha-D-ribose 1-diphosphate + ATP + H2O + H+ (R01724, EC 6.3.4.21). Catalysed by nicotinate phosphoribosyltransferase: LJ422_10290.
- Cob(I)alamin => Cobamide coenzyme. ATP + Cob(I)alamin <=> Triphosphate + Cobamide coenzyme (R01492, EC 2.5.1.17). Catalysed by cob(I)alamin adenosyltransferase: LJ422_06285; cob(I)alamin adenosyltransferase: LJ422_06395.
- Octanoic acid => [Lipoyl-carrier protein E2]-N6-octanoyl-L-lysine. ATP + Octanoic acid + Lipoyl-carrier protein E2 <=> [Lipoyl-carrier protein E2]-N6-octanoyl-L-lysine + AMP + Diphosphate (R12429, EC 6.3.1.20). Catalysed by lipoate---protein ligase: LJ422_00850, LJ422_11110.

## Modules complete in this genome
- Adenine ribonucleotide biosynthesis, IMP => ADP,ATP (M00049)
- De novo pyrimidine biosynthesis, glutamine (+ PRPP) => UMP (M00051)
- Pyrimidine ribonucleotide biosynthesis, UMP => UDP/UTP,CDP/CTP (M00052)
- F420 biosynthesis, archaea (M00378)
- Heme biosynthesis, archaea, siroheme => heme (M00847)
- Molybdenum cofactor biosynthesis, GTP => molybdenum cofactor (M00880)
- Coenzyme A biosynthesis, archaea, 2-oxoisovalerate => 4-phosphopantoate => CoA (M00914)
- Pyridoxal phosphate biosynthesis, R5P + glyceraldehyde-3P + glutamine => pyridoxal-P (M00916)
- Thiamine biosynthesis, archaea, AIR (+ NAD+) => TMP/TPP (M00896)
